halo_keggmodel_40 (Halo-GEM): Phenazine biosynthesis
Organism: an organism that the file does not name
10 reactions and 5 genes.

1. Chorismate pyruvate-lyase (amino-accepting), EC 4.1.3.27
   L-Glutamine + Chorismate <=> Pyruvate + L-Glutamate + Anthranilate  (system)
   Genes: g3202 or g0266 or g3201 or g0267
   Note: Included by getKEGGModelFromOrganism (using HMMs)

2. Anthranilate:CoA ligase (AMP-forming), EC 6.2.1.32
   ATP + CoA + Anthranilate <=> Diphosphate + AMP + Anthraniloyl-CoA  (system)
   Genes: g3257
   Note: Included by getKEGGModelFromOrganism (using HMMs)

3. R11570
   Oxygen + (1R,6R)-1,4,5,5a,6,9-Hexahydrophenazine-1,6-dicarboxylate <=> CO2 + Hydrogen peroxide + (1R,10aS)-1,4,10,10a-Tetrahydrophenazine-1-carboxylate  (system)
   Note: Included by getKEGGModelFromOrganism (using HMMs). Spontaneous reaction

4. R11571
   (1R,10aS)-1,4,10,10a-Tetrahydrophenazine-1-carboxylate <=> (1R)-1,4,5,10-Tetrahydrophenazine-1-carboxylate  (system)
   Note: Included by getKEGGModelFromOrganism (using HMMs). Spontaneous reaction

5. R11572
   Oxygen + (1R)-1,4,5,10-Tetrahydrophenazine-1-carboxylate <=> CO2 + Hydrogen peroxide + 5,10-Dihydrophenazine  (system)
   Note: Included by getKEGGModelFromOrganism (using HMMs). Spontaneous reaction

6. R11573
   Oxygen + 5,10-Dihydrophenazine <=> Hydrogen peroxide + Phenazine  (system)
   Note: Included by getKEGGModelFromOrganism (using HMMs). Spontaneous reaction

7. R11574
   (5aS)-5,5a-Dihydrophenazine-1,6-dicarboxylate <=> 5,10-Dihydrophenazine-1,6-dicarboxylate  (system)
   Note: Included by getKEGGModelFromOrganism (using HMMs). Spontaneous reaction

8. R11575
   Oxygen + 5,10-Dihydrophenazine-1,6-dicarboxylate <=> Hydrogen peroxide + Phenazine-1,6-dicarboxylic acid  (system)
   Note: Included by getKEGGModelFromOrganism (using HMMs). Spontaneous reaction

9. R11576
   (10aS)-10,10a-Dihydrophenazine-1-carboxylate <=> 5,10-Dihydrophenazine-1-carboxylate  (system)
   Note: Included by getKEGGModelFromOrganism (using HMMs). Spontaneous reaction

10. R11577
   Oxygen + 5,10-Dihydrophenazine-1-carboxylate <=> Hydrogen peroxide + Phenazine-1-carboxylate  (system)
   Note: Included by getKEGGModelFromOrganism (using HMMs). Spontaneous reaction

Genes: g3257, g3202, g0266, g3201, g0267